alpha-Linolenic acid metabolism in an organism or community that the file does not name
Subsystem of Vibrio_SEED_model (ashi198/FBA_analysis), a genome-scale metabolic model of an organism or community that the file does not name. It holds 3 reactions and 2 genes.
The model file names no subsystems; reactions are grouped by the subsystem or pathway that their identifiers have in BiGG, VMH, KEGG or MetaCyc, so a group may be only a fragment of its pathway.

reaction | equation | compartment | EC | gene rule | PMID
rxn07680_c0: rxn07680 | NAD + 3-Hydroxy-OPC8-CoA <=> NADH + H+ + 3-Oxo-OPC8-CoA | cytosol_0 | 1.1.1.211, 1.1.1.35 | fig|6666666.1014822.peg.1771 or fig|6666666.1014822.peg.4354 | -
rxn07688_c0: rxn07688 | NAD + 3-Hydroxy-OPC4-CoA <=> NADH + H+ + 3-Oxo-OPC4-CoA | cytosol_0 | 1.1.1.211, 1.1.1.35 | fig|6666666.1014822.peg.4354 or fig|6666666.1014822.peg.1771 | -
rxn07684_c0: rxn07684 | NAD + 3-Hydroxy-OPC6-CoA <=> NADH + H+ + 3-Oxo-OPC6-CoA | cytosol_0 | 1.1.1.211, 1.1.1.35 | fig|6666666.1014822.peg.1771 or fig|6666666.1014822.peg.4354 | -

Genes: fig|6666666.1014822.peg.1771, fig|6666666.1014822.peg.4354